Fluorobenzoate degradation in Escherichia coli 8 2524
Subsystem of AGORA2 Escherichia coli 8 2524, a genome-scale metabolic model of Escherichia coli 8 2524, version 2.01. It holds 3 reactions and 1 gene.

- 3-Fluorocyclohexadiene-cis,cis-1,2-diol-1-carboxylate + NAD+ -> 3-Fluorocatechol + CO2 + NADH in the cytosol. 3-fluorocyclohexadiene-cis,cis-1,2-diol-1-carboxylate:NAD+oxidoreductase (decarboxylating), encoded by WP_000347633.1.
- 4-Fluorocyclohexadiene-cis,cis-1,2-diol-1-carboxylate + NAD+ <-> 4-Fluorocatechol + CO2 + NADH in the cytosol. 4-fluorocyclohexadiene-cis,cis-1,2-diol-1-carboxylate:NAD+oxidoreductase (decarboxylating), encoded by WP_000347633.1.
- 5-Fluorocyclohexadiene-cis,cis-1,2-diol-1-carboxylate + NAD+ <-> 4-Fluorocatechol + CO2 + NADH in the cytosol. 5-Fluorocyclohexadiene-cis,cis-1,2-diol-1-carboxylate:NAD+oxidoreductase (decarboxylating), encoded by WP_000347633.1.